Pathway: Valine, leucine and isoleucine degradation - Sinorhizobium fredii NGR234
KEGG pathway rhi00280
Organism: Sinorhizobium fredii NGR234 (Prokaryotes > Bacteria > Alphaproteobacteria > Sinorhizobium)
Genes are placed on KEGG's reference pathway by orthology. The organism may not use every step.
Class: Metabolism > Amino acid metabolism

## Leucine degradation, leucine => acetoacetate + acetyl-CoA (module M00036, complete in this genome)
1) L-Leucine <=> 4-Methyl-2-oxopentanoate. L-Leucine + 2-Oxoglutarate <=> 4-Methyl-2-oxopentanoate + L-Glutamate (R01090, EC 2.6.1.42). Catalysed by branched-chain amino acid aminotransferase: NGR_c07270, ilvE (NGR_c35490).
2) 4-Methyl-2-oxopentanoate + Enzyme N6-(lipoyl)lysine => [Dihydrolipoyllysine-residue (2-methylpropanoyl)transferase] S-(3-methylbutanoyl)dihydrolipoyllysine. 4-Methyl-2-oxopentanoate + Thiamin diphosphate <=> 3-Methyl-1-hydroxybutyl-ThPP + CO2 (R07601, EC 1.2.4.4). Catalysed by 2-oxoisovalerate dehydrogenase E1 component subunit alpha: bkdA1 (NGR_c29890); 2-oxoisovalerate dehydrogenase E1 component subunit beta: bkdA2 (NGR_c29900); 2-oxoisovalerate dehydrogenase E1 component: NGR_b11450. Then: 3-Methyl-1-hydroxybutyl-ThPP + Enzyme N6-(lipoyl)lysine <=> [Dihydrolipoyllysine-residue (2-methylpropanoyl)transferase] S-(3-methylbutanoyl)dihydrolipoyllysine + Thiamin diphosphate (R07602, EC 1.2.4.4). Catalysed by 2-oxoisovalerate dehydrogenase E1 component subunit alpha: bkdA1; 2-oxoisovalerate dehydrogenase E1 component subunit beta: bkdA2; 2-oxoisovalerate dehydrogenase E1 component: NGR_b11450.
3) [Dihydrolipoyllysine-residue (2-methylpropanoyl)transferase] S-(3-methylbutanoyl)dihydrolipoyllysine => 3-Methylbutanoyl-CoA + Enzyme N6-(dihydrolipoyl)lysine. 3-Methylbutanoyl-CoA + Enzyme N6-(dihydrolipoyl)lysine <=> CoA + [Dihydrolipoyllysine-residue (2-methylpropanoyl)transferase] S-(3-methylbutanoyl)dihydrolipoyllysine (R04097, EC 2.3.1.168). Catalysed by 2-oxoisovalerate dehydrogenase E2 component (dihydrolipoyl transacylase): bkdB (NGR_c29910).
4) Enzyme N6-(dihydrolipoyl)lysine => Enzyme N6-(lipoyl)lysine. Enzyme N6-(dihydrolipoyl)lysine + NAD+ <=> Enzyme N6-(lipoyl)lysine + NADH + H+ (R07618, EC 1.8.1.4). Catalysed by dihydrolipoyl dehydrogenase: NGR_b19370, NGR_c12880, lpdA2 (NGR_c29920), lpdA1 (NGR_c31220).
5) From the product of step 3: 3-Methylbutanoyl-CoA => 3-Methylcrotonyl-CoA. 3-Methylbutanoyl-CoA + FAD <=> 3-Methylcrotonyl-CoA + FADH2 (R04095, EC 1.3.8.4, 1.3.8.7). Catalysed by acyl-CoA dehydrogenase: NGR_c21590; isovaleryl-CoA dehydrogenase: NGR_b11600.
6) 3-Methylcrotonyl-CoA => 3-Methylglutaconyl-CoA. ATP + 3-Methylcrotonyl-CoA + HCO3- <=> ADP + Orthophosphate + 3-Methylglutaconyl-CoA (R04138, EC 6.4.1.4). Catalysed by 3-methylcrotonyl-CoA carboxylase alpha subunit: mccB (NGR_b11630); 3-methylcrotonyl-CoA carboxylase beta subunit: mccA (NGR_b11610).
7) 3-Methylglutaconyl-CoA <=> (S)-3-Hydroxy-3-methylglutaryl-CoA. (S)-3-Hydroxy-3-methylglutaryl-CoA <=> 3-Methylglutaconyl-CoA + H2O (R02085, EC 4.2.1.18). Catalysed by methylglutaconyl-CoA hydratase: NGR_b11650.
8) (S)-3-Hydroxy-3-methylglutaryl-CoA => Acetoacetate. (S)-3-Hydroxy-3-methylglutaryl-CoA <=> Acetyl-CoA + Acetoacetate (R01360, EC 4.1.3.4). Catalysed by hydroxymethylglutaryl-CoA lyase: NGR_b11640.

## Propanoyl-CoA metabolism, propanoyl-CoA => succinyl-CoA (module M00741, complete in this genome)
1) Propanoyl-CoA => (S)-Methylmalonyl-CoA. ATP + Propanoyl-CoA + HCO3- <=> ADP + Orthophosphate + (S)-Methylmalonyl-CoA (R01859, EC 6.4.1.3). Catalysed by propionyl-CoA carboxylase alpha subunit: pccA (NGR_b20910); propionyl-CoA carboxylase beta subunit: ppcB (NGR_b20890); acetyl-CoA/propionyl-CoA/long-chain acyl-CoA carboxylase, biotin carboxylase, biotin carboxyl carrier protein: accC1 (NGR_b19600).
2) (S)-Methylmalonyl-CoA <=> (R)-Methylmalonyl-CoA. (R)-Methylmalonyl-CoA <=> (S)-Methylmalonyl-CoA (R02765, EC 5.1.99.1). Catalysed by methylmalonyl-CoA/ethylmalonyl-CoA epimerase: NGR_c10660.
3) (R)-Methylmalonyl-CoA <=> Succinyl-CoA (R00833, EC 5.4.99.2). Catalysed by methylmalonyl-CoA mutase: bhbA (NGR_b20920).

## Further reactions
  3-Methyl-2-oxobutanoic acid + Thiamin diphosphate => 2-Methyl-1-hydroxypropyl-ThPP. 3-Methyl-2-oxobutanoic acid + Thiamin diphosphate <=> 2-Methyl-1-hydroxypropyl-ThPP + CO2 (R07599, EC 1.2.4.4). Catalysed by 2-oxoisovalerate dehydrogenase E1 component subunit alpha: bkdA1; 2-oxoisovalerate dehydrogenase E1 component subunit beta: bkdA2; 2-oxoisovalerate dehydrogenase E1 component: NGR_b11450.
  2-Methyl-1-hydroxypropyl-ThPP + Enzyme N6-(lipoyl)lysine <=> [Dihydrolipoyllysine-residue (2-methylpropanoyl)transferase] S-(2-methylpropanoyl)dihydrolipoyllysine + Thiamin diphosphate (R07600, EC 1.2.4.4). Catalysed by 2-oxoisovalerate dehydrogenase E1 component subunit alpha: bkdA1; 2-oxoisovalerate dehydrogenase E1 component subunit beta: bkdA2; 2-oxoisovalerate dehydrogenase E1 component: NGR_b11450.
  (S)-3-Methyl-2-oxopentanoic acid + Thiamin diphosphate => 2-Methyl-1-hydroxybutyl-ThPP. (S)-3-Methyl-2-oxopentanoic acid + Thiamin diphosphate <=> 2-Methyl-1-hydroxybutyl-ThPP + CO2 (R07603, EC 1.2.4.4). Catalysed by 2-oxoisovalerate dehydrogenase E1 component subunit alpha: bkdA1; 2-oxoisovalerate dehydrogenase E1 component subunit beta: bkdA2; 2-oxoisovalerate dehydrogenase E1 component: NGR_b11450.
  Enzyme N6-(lipoyl)lysine + 2-Methyl-1-hydroxybutyl-ThPP => [Dihydrolipoyllysine-residue (2-methylpropanoyl)transferase] S-(2-methylbutanoyl)dihydrolipoyllysine + Thiamin diphosphate. 2-Methyl-1-hydroxybutyl-ThPP + Enzyme N6-(lipoyl)lysine <=> [Dihydrolipoyllysine-residue (2-methylpropanoyl)transferase] S-(2-methylbutanoyl)dihydrolipoyllysine + Thiamin diphosphate (R07604, EC 1.2.4.4). Catalysed by 2-oxoisovalerate dehydrogenase E1 component subunit alpha: bkdA1; 2-oxoisovalerate dehydrogenase E1 component subunit beta: bkdA2; 2-oxoisovalerate dehydrogenase E1 component: NGR_b11450.
  [Dihydrolipoyllysine-residue (2-methylpropanoyl)transferase] S-(2-methylbutanoyl)dihydrolipoyllysine => (S)-2-Methylbutanoyl-CoA + Enzyme N6-(dihydrolipoyl)lysine. (S)-2-Methylbutanoyl-CoA + Enzyme N6-(dihydrolipoyl)lysine <=> CoA + [Dihydrolipoyllysine-residue (2-methylpropanoyl)transferase] S-(2-methylbutanoyl)dihydrolipoyllysine (R03174, EC 2.3.1.168). Catalysed by 2-oxoisovalerate dehydrogenase E2 component (dihydrolipoyl transacylase): bkdB.
  (S)-2-Methylbutanoyl-CoA => 2-Methylbut-2-enoyl-CoA. (S)-2-Methylbutanoyl-CoA + Acceptor <=> 2-Methylbut-2-enoyl-CoA + Reduced acceptor (R03172, EC 1.3.8.7). Catalysed by acyl-CoA dehydrogenase: NGR_c21590.
  2-Methylbut-2-enoyl-CoA => (2S,3S)-3-Hydroxy-2-methylbutanoyl-CoA. (2S,3S)-3-Hydroxy-2-methylbutanoyl-CoA <=> 2-Methylbut-2-enoyl-CoA + H2O (R04204, EC 4.2.1.17). Catalysed by enoyl-CoA hydratase: NGR_c37150; 3-hydroxyacyl-CoA dehydrogenase / enoyl-CoA hydratase / 3-hydroxybutyryl-CoA epimerase: fadB (NGR_c01670).
  (2S,3S)-3-Hydroxy-2-methylbutanoyl-CoA <=> 2-Methylacetoacetyl-CoA. (2S,3S)-3-Hydroxy-2-methylbutanoyl-CoA + NAD+ <=> 2-Methylacetoacetyl-CoA + NADH + H+ (R04203, EC 1.1.1.35). Catalysed by 3-hydroxyacyl-CoA dehydrogenase / enoyl-CoA hydratase / 3-hydroxybutyryl-CoA epimerase: fadB.
  Acetyl-CoA <=> Acetoacetyl-CoA. 2 Acetyl-CoA <=> CoA + Acetoacetyl-CoA (R00238, EC 2.3.1.9). Catalysed by acetyl-CoA C-acetyltransferase: fadA (NGR_c01680), NGR_c05020, NGR_c29930, NGR_c32720.
  [Dihydrolipoyllysine-residue (2-methylpropanoyl)transferase] S-(2-methylpropanoyl)dihydrolipoyllysine => 2-Methylpropanoyl-CoA + Enzyme N6-(dihydrolipoyl)lysine. 2-Methylpropanoyl-CoA + Enzyme N6-(dihydrolipoyl)lysine <=> CoA + [Dihydrolipoyllysine-residue (2-methylpropanoyl)transferase] S-(2-methylpropanoyl)dihydrolipoyllysine (R02662, EC 2.3.1.168). Catalysed by 2-oxoisovalerate dehydrogenase E2 component (dihydrolipoyl transacylase): bkdB.
  2-Methylpropanoyl-CoA => 2-Methylprop-2-enoyl-CoA. 2-Methylpropanoyl-CoA + Acceptor <=> 2-Methylprop-2-enoyl-CoA + Reduced acceptor (R02661, EC 1.3.8.7). Catalysed by acyl-CoA dehydrogenase: NGR_c21590.
  2-Methylprop-2-enoyl-CoA => (S)-3-Hydroxyisobutyryl-CoA. 2-Methylprop-2-enoyl-CoA + H2O <=> (S)-3-Hydroxyisobutyryl-CoA (R04224, EC 4.2.1.17). Catalysed by enoyl-CoA hydratase: NGR_c37150; 3-hydroxyacyl-CoA dehydrogenase / enoyl-CoA hydratase / 3-hydroxybutyryl-CoA epimerase: fadB.
  (S)-3-Hydroxyisobutyrate <=> (S)-Methylmalonate semialdehyde. (S)-3-Hydroxyisobutyrate + NAD+ <=> (S)-Methylmalonate semialdehyde + NADH + H+ (R05066, EC 1.1.1.31). Catalysed by 3-hydroxyisobutyrate dehydrogenase: NGR_b20850.
  (S)-Methylmalonate semialdehyde => Methylmalonate. (S)-Methylmalonate semialdehyde + NAD+ + H2O <=> Methylmalonate + NADH + H+ (R03869, EC 1.2.1.3). Catalysed by aldehyde dehydrogenase (NAD+): NGR_b06360, NGR_b06430, NGR_b06980, NGR_b12880, NGR_c25410.
  Methylmalonate => (R)-Methylmalonyl-CoA. Methylmalonate + CoA + ATP <=> (R)-Methylmalonyl-CoA + AMP + Diphosphate (R03383, EC 6.2.1.-). Catalysed by malonyl-CoA/methylmalonyl-CoA synthetase: NGR_b02850.
  3-Methylcrotonyl-CoA <=> 3-Hydroxyisovaleryl-CoA. 3-Hydroxyisovaleryl-CoA <=> 3-Methylcrotonyl-CoA + H2O (R04137, EC 4.2.1.17). Catalysed by enoyl-CoA hydratase: NGR_c37150; 3-hydroxyacyl-CoA dehydrogenase / enoyl-CoA hydratase / 3-hydroxybutyryl-CoA epimerase: fadB.
  Acetoacetate => Acetoacetyl-CoA. ATP + Acetoacetate + CoA <=> AMP + Diphosphate + Acetoacetyl-CoA (R01357, EC 6.2.1.16). Catalysed by acetoacetyl-CoA synthetase: acsA (NGR_c03330).
  L-Valine <=> 3-Methyl-2-oxobutanoic acid. L-Valine + 2-Oxoglutarate <=> 3-Methyl-2-oxobutanoic acid + L-Glutamate (R01214, EC 2.6.1.42). Catalysed by branched-chain amino acid aminotransferase: NGR_c07270, ilvE.
  2-Methyl-3-oxopropanoate => Propanoyl-CoA. 2-Methyl-3-oxopropanoate + CoA + NAD+ <=> Propanoyl-CoA + CO2 + NADH + H+ (R00922, EC 1.2.1.27). Catalysed by malonate-semialdehyde dehydrogenase (acetylating) / methylmalonate-semialdehyde dehydrogenase: NGR_c03390.
  L-Isoleucine <=> (S)-3-Methyl-2-oxopentanoic acid. L-Isoleucine + 2-Oxoglutarate <=> (S)-3-Methyl-2-oxopentanoic acid + L-Glutamate (R02199, EC 2.6.1.42). Catalysed by branched-chain amino acid aminotransferase: NGR_c07270, ilvE.
  L-3-Aminoisobutanoate <=> (S)-Methylmalonate semialdehyde. L-Alanine + (S)-Methylmalonate semialdehyde <=> Pyruvate + L-3-Aminoisobutanoate (R04187, EC 2.6.1.18). Catalysed by beta-alanine--pyruvate transaminase: NGR_b16510, NGR_c23690, NGR_c32980.

## Compounds on the reference map, across all species
Acetyl-CoA; Thiamin diphosphate; Succinyl-CoA; Propanoyl-CoA; L-Leucine; 3-Methyl-2-oxobutanoic acid; Acetoacetate; L-Valine; 4-Methyl-2-oxopentanoate; Acetoacetyl-CoA; 2-Methyl-3-oxopropanoate; (S)-3-Hydroxy-3-methylglutaryl-CoA; L-Isoleucine; 2-Methylpropanoyl-CoA; (S)-3-Methyl-2-oxopentanoic acid; (S)-Methylmalonyl-CoA; (R)-3-Amino-2-methylpropanoate; (R)-Methylmalonyl-CoA; Methylmalonate; 3-Methylbutanoyl-CoA; 3-Methylcrotonyl-CoA; 3-Methylglutaconyl-CoA; L-3-Aminoisobutanoate; 2-Methylacetoacetyl-CoA; 2-Methylbut-2-enoyl-CoA; 2-Methylprop-2-enoyl-CoA; (2S,3S)-3-Hydroxy-2-methylbutanoyl-CoA; Branched chain fatty acid; 3-Hydroxyisovaleryl-CoA; (S)-3-Hydroxyisobutyryl-CoA; (S)-3-Hydroxyisobutyrate; (S)-Methylmalonate semialdehyde; Enzyme N6-(lipoyl)lysine; Enzyme N6-(dihydrolipoyl)lysine; 3-Methyl-1-hydroxybutyl-ThPP; [Dihydrolipoyllysine-residue (2-methylpropanoyl)transferase] S-(3-methylbutanoyl)dihydrolipoyllysine; 2-Methyl-1-hydroxypropyl-ThPP; [Dihydrolipoyllysine-residue (2-methylpropanoyl)transferase] S-(2-methylpropanoyl)dihydrolipoyllysine; 2-Methyl-1-hydroxybutyl-ThPP; [Dihydrolipoyllysine-residue (2-methylpropanoyl)transferase] S-(2-methylbutanoyl)dihydrolipoyllysine; (S)-2-Methylbutanoyl-CoA; 3-Hydroxyisovalerate

## Modules complete in this genome
  Leucine degradation, leucine => acetoacetate + acetyl-CoA (M00036)
  Propanoyl-CoA metabolism, propanoyl-CoA => succinyl-CoA (M00741)

## Related pathways
  Citrate cycle (TCA cycle); Pyrimidine metabolism; Valine, leucine and isoleucine biosynthesis; Propanoate metabolism; Terpenoid backbone biosynthesis
